Mus musculus (SchroederLabWSU/ecMMU1868-TPS), a genome-scale metabolic model of Mus musculus: subsystems with one or two reactions

R group synthesis
1. R group coenzyme a ligase
   R Total 2 Coenzyme A + H2O + 0.910841 prot_standard => R Total 2 Position + CoA + H+  (cytoplasm)
2. R group coenzyme a ligase
   R Total 3 Coenzyme A + H2O + 0.910841 prot_standard => R Total 3 Position + CoA + H+  (cytoplasm)

Hippurate metabolism
1. Benzoyl Coenzyme A Formation
   ATP [mitochondrion] + Benzoate [mitochondrion] + CoA [mitochondrion] + 0.910841 prot_standard [cytoplasm] => AMP [mitochondrion] + Benzoyl Coenzyme A [mitochondrion] + Diphosphate [mitochondrion]
2. Hippurate (Benzoylglycinate) Formation
   Benzoyl Coenzyme A [mitochondrion] + Glycine [mitochondrion] + 0.910841 prot_standard [cytoplasm] => N-Benzoylglycinate [mitochondrion] + CoA [mitochondrion] + H+ [mitochondrion]

Vitamin B12 metabolism
1. NADH:cob(III)alamine oxidoreductase, EC 1.16.1.3
   2 Aquacob(III)Alamin + H+ + NADH + 0.910841 prot_standard => 2 Cob(Ii)Alamin + 2 H2O + NAD+  (cytoplasm)

Alkaloid synthesis
1. Carboxylesterase (cocaine) (er), EC 3.1.1.84
   Cocaine [endoplasmic_reticulum] + H2O [endoplasmic_reticulum] + 0.00750454 prot_F6Z9B9 [cytoplasm] => Benzoate [endoplasmic_reticulum] + Ecgoninium Methyl Ester [endoplasmic_reticulum] + H+ [endoplasmic_reticulum]
   Genes: Ces2h

Nucleotide metabolism
1. Nucleoside-Triphosphate Diphosphatase
   ATP [mitochondrion] + H2O [mitochondrion] + 0.0135468 prot_Q60I30 [cytoplasm] => AMP [mitochondrion] + H+ [mitochondrion] + Diphosphate [mitochondrion]
   Genes: Itpa

Lipoate metabolism
1. Dihydrolipoyl Dehydrogenase
   H+ + Lipoamide + NADH + 0.0233689 prot_Q3TIE8 => Dihydrolipoamide + NAD+  (cytoplasm)
   Genes: Dld
2. Dihydrolipoyl Dehydrogenase (reversible)
   Dihydrolipoamide + NAD+ + 0.0168703 prot_Q3TIE8 => H+ + Lipoamide + NADH  (cytoplasm)
   Genes: Dld

Nucleotide sugar metabolism
1. UDP-D-glucuronate decarboxylase, Golgi apparatus, EC 4.1.1.35
   H+ [Golgi] + 2.00378 prot_A0A0J9YUC7 [cytoplasm] + Uridine-5'-Diphosphate-Glucuronate [Golgi] => CO2 [Golgi] + Uridine-5'-Diphosphate-Alpha-D-Xylose [Golgi]
   Genes: Uxs1